bin3.fa_assembly.RAST.mdl (vicru93/Community-scale-metabolic-modelling-in-AD): Reactions with no subsystem
Organism: an organism or community that the file does not name
54 reactions and 135 genes.

- ATP + CoA + fa6 => PPi + AMP + fa6coa in the cytosol. FACOAL160(ISO) (EC 6.2.1.3), encoded by bin3.fa_assembly.RAST.CDS.2295 and bin3.fa_assembly.RAST.CDS.1532_mRNA and bin3.fa_assembly.RAST.CDS.1532 and bin3.fa_assembly.RAST.CDS.2295_mRNA. MetaNetX MNXR134818.
- S-Adenosyl-L-methionine + Tetrahydropteroyltri-L-glutamate => S-Adenosyl-homocysteine + H+ + 5-Methyltetrahydropteroyltri-L-glutamate in the cytosol. Methyltransferase (EC 2.1.1.-), encoded by bin3.fa_assembly.RAST.CDS.1585_mRNA and bin3.fa_assembly.RAST.CDS.1585. MetaNetX MNXR136766.
- H2O + Gly-Phe <=> Glycine + L-Phenylalanine in the cytosol. Gly-Phe aminopeptidase (EC 3.4.11.2), encoded by (bin3.fa_assembly.RAST.CDS.3775 and bin3.fa_assembly.RAST.CDS.3775_mRNA) or (bin3.fa_assembly.RAST.CDS.414_mRNA and bin3.fa_assembly.RAST.CDS.414). MetaNetX MNXR100357.
- H2O + L-alanylglycine <=> Glycine + L-Alanine in the cytosol. aminopeptidase (EC 3.4.13.18), encoded by (bin3.fa_assembly.RAST.CDS.3775 and bin3.fa_assembly.RAST.CDS.3775_mRNA) or (bin3.fa_assembly.RAST.CDS.414_mRNA and bin3.fa_assembly.RAST.CDS.414). Rhea 36468; MetaNetX MNXR123346.
- H2O + Gly-Tyr <=> Glycine + L-Tyrosine in the cytosol. Gly-Try aminopeptidase (EC 3.4.11.2), encoded by (bin3.fa_assembly.RAST.CDS.3775 and bin3.fa_assembly.RAST.CDS.3775_mRNA) or (bin3.fa_assembly.RAST.CDS.414_mRNA and bin3.fa_assembly.RAST.CDS.414). MetaNetX MNXR129847.
- H2O + Gly-Gln <=> Glycine + L-Glutamine in the cytosol. aminopeptidase (EC 3.4.13.18), encoded by (bin3.fa_assembly.RAST.CDS.3775 and bin3.fa_assembly.RAST.CDS.3775_mRNA) or (bin3.fa_assembly.RAST.CDS.414_mRNA and bin3.fa_assembly.RAST.CDS.414). Rhea 37316; MetaNetX MNXR123351.
- H2O + Gly-Cys <=> Glycine + L-Cysteine in the cytosol. Gly-Cys aminopeptidase (EC 3.4.11.2), encoded by (bin3.fa_assembly.RAST.CDS.3775 and bin3.fa_assembly.RAST.CDS.3775_mRNA) or (bin3.fa_assembly.RAST.CDS.414_mRNA and bin3.fa_assembly.RAST.CDS.414). MetaNetX MNXR137157.
- 0.760143 L-Alanine + 27.7021 H2O + 35.617 ATP + 0.437749 L-Arginine + 0.356744 L-Asparagine + 0.356744 L-Aspartate + 0.135503 L-Cysteine + 0.38947 L-Glutamine + 0.38947 L-Glutamate + 0.9066 Glycine + 0.140237 L-Histidine + 0.429905 L-Isoleucine + 0.666697 L-Leucine + 0.507799 L-Lysine + 0.227461 L-Methionine + 0.274117 L-Phenylalanine + 0.327128 L-Proline + 0.319284 L-Serine + 0.375405 L-Threonine + 0.0841142 L-Tryptophan + 0.204066 L-Tyrosine + 0.626262 L-Valine => Protein + 35.617 ADP + 35.617 Phosphate + 35.617 H+ in the cytosol. Protein synthesis (B. subtilis), encoded by bin3.fa_assembly.RAST.CDS.2576 and bin3.fa_assembly.RAST.CDS.3686 and bin3.fa_assembly.RAST.CDS.2574_mRNA and bin3.fa_assembly.RAST.CDS.1850 and bin3.fa_assembly.RAST.CDS.3178 and bin3.fa_assembly.RAST.CDS.3685_mRNA and bin3.fa_assembly.RAST.CDS.1876 and bin3.fa_assembly.RAST.CDS.3188 and bin3.fa_assembly.RAST.CDS.2575_mRNA and bin3.fa_assembly.RAST.CDS.1876_mRNA and bin3.fa_assembly.RAST.CDS.1455_mRNA and bin3.fa_assembly.RAST.CDS.3664 and bin3.fa_assembly.RAST.CDS.2576_mRNA and bin3.fa_assembly.RAST.CDS.2577_mRNA and bin3.fa_assembly.RAST.CDS.3549_mRNA and bin3.fa_assembly.RAST.CDS.461 and bin3.fa_assembly.RAST.CDS.2577 and bin3.fa_assembly.RAST.CDS.2031 and bin3.fa_assembly.RAST.CDS.2574 and bin3.fa_assembly.RAST.CDS.455 and bin3.fa_assembly.RAST.CDS.2573 and bin3.fa_assembly.RAST.CDS.3486_mRNA and bin3.fa_assembly.RAST.CDS.3664_mRNA and bin3.fa_assembly.RAST.CDS.2520_mRNA and bin3.fa_assembly.RAST.CDS.3190 and bin3.fa_assembly.RAST.CDS.393_mRNA and bin3.fa_assembly.RAST.CDS.3686_mRNA and bin3.fa_assembly.RAST.CDS.418 and bin3.fa_assembly.RAST.CDS.3685 and bin3.fa_assembly.RAST.CDS.418_mRNA and bin3.fa_assembly.RAST.CDS.2031_mRNA and bin3.fa_assembly.RAST.CDS.2573_mRNA and bin3.fa_assembly.RAST.CDS.3486 and bin3.fa_assembly.RAST.CDS.393 and bin3.fa_assembly.RAST.CDS.1128 and bin3.fa_assembly.RAST.CDS.3189 and bin3.fa_assembly.RAST.CDS.2575 and bin3.fa_assembly.RAST.CDS.3484 and bin3.fa_assembly.RAST.CDS.3484_mRNA and bin3.fa_assembly.RAST.CDS.455_mRNA and bin3.fa_assembly.RAST.CDS.2520 and bin3.fa_assembly.RAST.CDS.3549 and bin3.fa_assembly.RAST.CDS.1455 and bin3.fa_assembly.RAST.CDS.461_mRNA and bin3.fa_assembly.RAST.CDS.1128_mRNA. MetaNetX MNXR134852.
- 0.0332 DNA + 0.6256 Protein + 0.2202 mRNA + 0.00548423 CoM + 0.00548423 5-O-({[(2S)-1-{[(1S)-1-carboxylato-4-{[(1S)-1-carboxylato-4-{[(1S)-1,3-dicarboxylatopropyl]amino}-4-oxobutyl]amino}-4-oxobutyl]amino}-1-oxopropan-2-yl]oxy}phosphinato)-1-deoxy-1-(8-hydroxy-2,4-dioxo-2H-pyrimido[4,5-b]quinolin-3-id-10(4H)-yl)-D-ribitol + 0.00548423 Calomide + 0.00548423 HTP + 0.00548423 Tetrahydrofolate + 0.00548423 Acetyl-CoA + 0.00548423 CoA + 0.00548423 NAD + 0.00548423 NADH + 0.00548423 NADP + 0.00548423 NADPH + 0.00548423 Succinyl-CoA + 0.00548423 methanofuran b + 0.00548423 Putrescine + 0.00548423 Spermidine + 0.00548423 ACP + 0.0106068 2,3-bis-O-geranylgeranyl-sn-glycero-1-phosphoethanolamine + 0.0106068 (2S)-2,3-bis{[(3R,7R,11R)-3,7,11,15-tetramethylhexadecyl]oxy}propyl (1S,2R,3S,4S,5R,6R)-2,3,4,6-tetrahydroxy-5-(phosphonatooxy)cyclohexyl phosphate + 0.0106068 2,3-O-diphytanyl-sn-glycero-1-phospho-myo-inositol + 0.0106068 2,3-O-phytanyl-sn-glycero-1-phosphoethanolamine + 0.0106068 (2S,8S,12E,16E,20E)-2-azaniumyl-13,17,21,25-tetramethyl-5-oxido-8-{[(2E,6E,10E)-3,7,11,15-tetramethylhexadeca-2,6,10,14-tetraen-1-yl]oxy}-4,6,10-trioxa-5-phosphahexacosa-12,16,20,24-tetraen-1-oate 5-oxide + 0.0106068 (2S,8S,13R,17R,21R)-2-azaniumyl-13,17,21,25-tetramethyl-5-oxido-8-{[(3R,7R,11R)-3,7,11,15-tetramethylhexadecyl]oxy}-4,6,10-trioxa-5-phosphahexacosan-1-oate 5-oxide + 0.00432681 UDP-glucose + 0.00432681 UDP-galactose + 0.00432681 UDP-N-acetyl-D-galactosamine + 0.00432681 UDPglucuronate + 40 ATP + 40 H2O => 0.00548423 Dimethylbenzimidazole + 0.00548423 Cobinamide + 39.9945 ADP + 0.00548423 apo-ACP + 39.9945 Phosphate + 40 H+ + Biomass in the cytosol. GramNegativeBiomass, no gene assigned.
- H2O + Gly-Leu <=> Glycine + L-Leucine in the cytosol. Gly-Leu aminopeptidase (EC 3.4.11.2), encoded by (bin3.fa_assembly.RAST.CDS.3775 and bin3.fa_assembly.RAST.CDS.3775_mRNA) or (bin3.fa_assembly.RAST.CDS.414_mRNA and bin3.fa_assembly.RAST.CDS.414). MetaNetX MNXR100349.
- H2O + Gly-Met <=> Glycine + L-Methionine in the cytosol. aminopeptidase (EC 3.4.13.18), encoded by (bin3.fa_assembly.RAST.CDS.3775 and bin3.fa_assembly.RAST.CDS.3775_mRNA) or (bin3.fa_assembly.RAST.CDS.414_mRNA and bin3.fa_assembly.RAST.CDS.414). Rhea 37324; MetaNetX MNXR123343.
- H2O + gly-asn-L <=> Glycine + L-Asparagine in the cytosol. methionyl aminopeptidase, encoded by (bin3.fa_assembly.RAST.CDS.3775 and bin3.fa_assembly.RAST.CDS.3775_mRNA) or (bin3.fa_assembly.RAST.CDS.414_mRNA and bin3.fa_assembly.RAST.CDS.414). MetaNetX MNXR137145.
- H2O + H+ + met-L-ala-L <=> L-Alanine + L-Methionine in the cytosol. methionyl aminopeptidase, encoded by (bin3.fa_assembly.RAST.CDS.3775 and bin3.fa_assembly.RAST.CDS.3775_mRNA) or (bin3.fa_assembly.RAST.CDS.414_mRNA and bin3.fa_assembly.RAST.CDS.414). MetaNetX MNXR137141.
- H2O + ala-L-Thr-L <=> L-Alanine + L-Threonine in the cytosol. methionyl aminopeptidase, encoded by (bin3.fa_assembly.RAST.CDS.3775 and bin3.fa_assembly.RAST.CDS.3775_mRNA) or (bin3.fa_assembly.RAST.CDS.414_mRNA and bin3.fa_assembly.RAST.CDS.414). MetaNetX MNXR137144.
- H2O + Ala-Gln <=> L-Alanine + L-Glutamine in the cytosol. aminopeptidase (EC 3.4.13.18), encoded by bin3.fa_assembly.RAST.CDS.414_mRNA and bin3.fa_assembly.RAST.CDS.414. Rhea 37276; MetaNetX MNXR123345.
- H2O + ala-L-glu-L <=> L-Glutamate + L-Alanine in the cytosol. methionyl aminopeptidase, encoded by (bin3.fa_assembly.RAST.CDS.3775 and bin3.fa_assembly.RAST.CDS.3775_mRNA) or (bin3.fa_assembly.RAST.CDS.414_mRNA and bin3.fa_assembly.RAST.CDS.414). MetaNetX MNXR137143.
- H2O + ala-L-asp-L <=> L-Alanine + L-Aspartate in the cytosol. aminopeptidase (EC 3.4.13.18), encoded by (bin3.fa_assembly.RAST.CDS.3775 and bin3.fa_assembly.RAST.CDS.3775_mRNA) or (bin3.fa_assembly.RAST.CDS.414_mRNA and bin3.fa_assembly.RAST.CDS.414). Rhea 37268; MetaNetX MNXR123344.
- H2O + Ala-His <=> L-Alanine + L-Histidine in the cytosol. aminopeptidase (EC 3.4.13.18), encoded by (bin3.fa_assembly.RAST.CDS.3775 and bin3.fa_assembly.RAST.CDS.3775_mRNA) or (bin3.fa_assembly.RAST.CDS.414_mRNA and bin3.fa_assembly.RAST.CDS.414). Rhea 37284; MetaNetX MNXR142490, MNXR123347.
- Pyruvate + UTP => UDP + Phosphoenolpyruvate + H+ in the cytosol. UTP:pyruvate 2-O-phosphotransferase (EC 2.7.1.40), encoded by bin3.fa_assembly.RAST.CDS.357 and bin3.fa_assembly.RAST.CDS.357_mRNA. Rhea 56951; KEGG R00659; MetaNetX MNXR103372.
- H2O + gly-pro-L => Glycine + L-Proline in the cytosol. methionyl aminopeptidase, encoded by (bin3.fa_assembly.RAST.CDS.3775 and bin3.fa_assembly.RAST.CDS.3775_mRNA) or (bin3.fa_assembly.RAST.CDS.414_mRNA and bin3.fa_assembly.RAST.CDS.414). MetaNetX MNXR137142.
- ATP + CoA + fa4 => PPi + AMP + fa4coa in the cytosol. FACOAL150(anteiso) (EC 6.2.1.3), encoded by bin3.fa_assembly.RAST.CDS.2295 and bin3.fa_assembly.RAST.CDS.1532_mRNA and bin3.fa_assembly.RAST.CDS.1532 and bin3.fa_assembly.RAST.CDS.2295_mRNA. MetaNetX MNXR134816.
- 2 H+ + Diisohexadecanoylphosphatidylserine => CO2 + Diisohexadecanoylphosphatidylethanolamine in the cytosol. isohexadecanoyl-phosphatidylserine decarboxylase (EC 4.1.1.65), encoded by bin3.fa_assembly.RAST.CDS.1180. MetaNetX MNXR136233.
- H2O + NAD + Aminoacetaldehyde => NADH + Glycine + 2 H+ in the cytosol. aldehyde dehydrogenase (aminoacetaldehyde, NAD), encoded by bin3.fa_assembly.RAST.CDS.2847_mRNA and bin3.fa_assembly.RAST.CDS.3601 and bin3.fa_assembly.RAST.CDS.2847 and bin3.fa_assembly.RAST.CDS.3601_mRNA. Rhea 16186; MetaNetX MNXR95752.
- H2O + Ala-Leu => L-Alanine + L-Leucine in the cytosol. aminopeptidase (EC 3.4.13.18), encoded by (bin3.fa_assembly.RAST.CDS.3775 and bin3.fa_assembly.RAST.CDS.3775_mRNA) or (bin3.fa_assembly.RAST.CDS.414_mRNA and bin3.fa_assembly.RAST.CDS.414). Rhea 37292; MetaNetX MNXR123348.
- Pyruvate + CTP => Phosphoenolpyruvate + H+ + CDP in the cytosol. CTP:pyruvate 2-O-phosphotransferase (EC 2.7.1.40), encoded by bin3.fa_assembly.RAST.CDS.357 and bin3.fa_assembly.RAST.CDS.357_mRNA. Rhea 56955; KEGG R00572; MetaNetX MNXR103373.
- ATP + CoA + fa12 => PPi + AMP + fa12coa in the cytosol. FACOAL170(anteiso) (EC 6.2.1.3), encoded by bin3.fa_assembly.RAST.CDS.2295 and bin3.fa_assembly.RAST.CDS.1532_mRNA and bin3.fa_assembly.RAST.CDS.1532 and bin3.fa_assembly.RAST.CDS.2295_mRNA. MetaNetX MNXR134819.
- 2 H+ + Dianteisopentadecanoylphosphatidylserine => CO2 + Dianteisopentadecanoylphosphatidylethanolamine in the cytosol. anteisopentadecanoyl-phosphatidylserine decarboxylase (EC 4.1.1.65), encoded by bin3.fa_assembly.RAST.CDS.1180. MetaNetX MNXR136232.
- NADP + GDP-L-rhamnose <=> NADPH + H+ + GDP-4-oxo-L-rhamnose in the cytosol. dTDP-6-deoxy-L-mannose:NADP+ 4-oxidoreductase (EC 1.1.1.133), encoded by bin3.fa_assembly.RAST.CDS.3108_mRNA and bin3.fa_assembly.RAST.CDS.3108. MetaNetX MNXR134473.
- 2 H+ + Diisopentadecanoylphosphatidylserine => CO2 + Diisopentadecanoylphosphatidylethanolamine in the cytosol. isopentadecanoyl-phosphatidylserine decarboxylase (EC 4.1.1.65), encoded by bin3.fa_assembly.RAST.CDS.1180. MetaNetX MNXR136231.
- 0.516638 dATP + 0.516638 dCTP + 0.516638 dGTP + 0.516638 TTP => DNA + 2.06655 PPi in the cytosol. DNA synthesis, encoded by bin3.fa_assembly.RAST.CDS.367_mRNA and bin3.fa_assembly.RAST.CDS.3035 and bin3.fa_assembly.RAST.CDS.1497_mRNA and bin3.fa_assembly.RAST.CDS.203_mRNA and bin3.fa_assembly.RAST.CDS.2331 and bin3.fa_assembly.RAST.CDS.365_mRNA and bin3.fa_assembly.RAST.CDS.366 and bin3.fa_assembly.RAST.CDS.203 and bin3.fa_assembly.RAST.CDS.1497 and bin3.fa_assembly.RAST.CDS.2526 and bin3.fa_assembly.RAST.CDS.367 and bin3.fa_assembly.RAST.CDS.366_mRNA and bin3.fa_assembly.RAST.CDS.204_mRNA and bin3.fa_assembly.RAST.CDS.2526_mRNA and bin3.fa_assembly.RAST.CDS.204 and bin3.fa_assembly.RAST.CDS.275_mRNA and bin3.fa_assembly.RAST.CDS.365 and bin3.fa_assembly.RAST.CDS.3035_mRNA and bin3.fa_assembly.RAST.CDS.275. MetaNetX MNXR142134.
- 2 H+ + Diisotetradecanoylphosphatidylserine => CO2 + Diisotetradecanoylphosphatidylethanolamine in the cytosol. isotetradecanoyl-phosphatidylserine decarboxylase (EC 4.1.1.65), encoded by bin3.fa_assembly.RAST.CDS.1180. MetaNetX MNXR136230.
- ATP + CoA + fa1 => PPi + AMP + fa1coa in the cytosol. FACOAL140(ISO) (EC 6.2.1.3), encoded by bin3.fa_assembly.RAST.CDS.2295 and bin3.fa_assembly.RAST.CDS.1532_mRNA and bin3.fa_assembly.RAST.CDS.1532 and bin3.fa_assembly.RAST.CDS.2295_mRNA. MetaNetX MNXR134815.
- H2O + trdox + Peptide-L-methionine <=> trdrd + Peptide-L-methionine (R)-S-oxide in the cytosol. peptide-methionine:thioredoxin-disulfide S-oxidoreductase (EC 1.8.4.12), encoded by bin3.fa_assembly.RAST.CDS.1731_mRNA and bin3.fa_assembly.RAST.CDS.1731. KEGG R07607; MetaNetX MNXR111211.
- ATP + CoA + fa11 => PPi + AMP + fa11coa in the cytosol. FACOAL170(ISO) (EC 6.2.1.3), encoded by bin3.fa_assembly.RAST.CDS.2295 and bin3.fa_assembly.RAST.CDS.1532_mRNA and bin3.fa_assembly.RAST.CDS.1532 and bin3.fa_assembly.RAST.CDS.2295_mRNA. MetaNetX MNXR134820.
- 2 H+ + Dianteisoheptadecanoylphosphatidylserine => CO2 + Dianteisoheptadecanoylphosphatidylethanolamine in the cytosol. anteisoheptadecanoyl-phosphatidylserine decarboxylase (EC 4.1.1.65), encoded by bin3.fa_assembly.RAST.CDS.1180. MetaNetX MNXR136229.
- ATP + CoA + fa3 => PPi + AMP + fa3coa in the cytosol. FACOAL150(ISO) (EC 6.2.1.3), encoded by bin3.fa_assembly.RAST.CDS.2295 and bin3.fa_assembly.RAST.CDS.1532_mRNA and bin3.fa_assembly.RAST.CDS.1532 and bin3.fa_assembly.RAST.CDS.2295_mRNA. MetaNetX MNXR134817.
- H2O + NAD + Formylmethanofuran => NADH + CO2 + Methanofuran in the cytosol. Formylmethanofuran:(NAD) oxidoreductase (EC 1.2.99.5), encoded by (bin3.fa_assembly.RAST.CDS.1624 and bin3.fa_assembly.RAST.CDS.2124 and bin3.fa_assembly.RAST.CDS.2125_mRNA and bin3.fa_assembly.RAST.CDS.2124_mRNA and bin3.fa_assembly.RAST.CDS.1624_mRNA and bin3.fa_assembly.RAST.CDS.628_mRNA and bin3.fa_assembly.RAST.CDS.2123 and bin3.fa_assembly.RAST.CDS.2125 and bin3.fa_assembly.RAST.CDS.1625 and bin3.fa_assembly.RAST.CDS.1625_mRNA and bin3.fa_assembly.RAST.CDS.2123_mRNA and bin3.fa_assembly.RAST.CDS.628) or (bin3.fa_assembly.RAST.CDS.626_mRNA and bin3.fa_assembly.RAST.CDS.626) or (bin3.fa_assembly.RAST.CDS.2122 and bin3.fa_assembly.RAST.CDS.2122_mRNA) or (bin3.fa_assembly.RAST.CDS.627 and bin3.fa_assembly.RAST.CDS.627_mRNA) or (bin3.fa_assembly.RAST.CDS.261 and bin3.fa_assembly.RAST.CDS.625 and bin3.fa_assembly.RAST.CDS.261_mRNA and bin3.fa_assembly.RAST.CDS.625_mRNA). MetaNetX MNXR142448.
- Phosphate + Glycogen <=> Glucose-1-phosphate + glycogen(n-1) in the cytosol. 1,4-alpha-glucan-branching enzyme, encoded by bin3.fa_assembly.RAST.CDS.3285_mRNA and bin3.fa_assembly.RAST.CDS.3285. MetaNetX MNXR135018.
- 2 H+ + Diisoheptadecanoylphosphatidylserine => CO2 + Diisoheptadecanoylphosphatidylethanolamine in the cytosol. isoheptadecanoyl-phosphatidylserine decarboxylase (EC 4.1.1.65), encoded by bin3.fa_assembly.RAST.CDS.1180. MetaNetX MNXR136228.
- Isopentenyldiphosphate + trans,trans,cis-Geranylgeranyl diphosphate => PPi + H+ + ditrans,dicis-Pentaprenyl diphosphate in the cytosol. trans,trans,cis-geranylgeranyl-diphosphate:isopentenyl-diphosphategeranylgeranylcistransferase (EC 2.5.1.-, 2.5.1.31), encoded by bin3.fa_assembly.RAST.CDS.80_mRNA and bin3.fa_assembly.RAST.CDS.80. KEGG R08748; MetaNetX MNXR112247.
- Isopentenyldiphosphate + ditrans,dicis-Pentaprenyl diphosphate => PPi + H+ + ditrans,tricis-Hexaprenyl diphosphate in the cytosol. ditrans,dicis-pentaprenyl-diphosphate:isopentenyl-diphosphatepentaprenylcistransferase (EC 2.5.1.-, 2.5.1.31), encoded by bin3.fa_assembly.RAST.CDS.80_mRNA and bin3.fa_assembly.RAST.CDS.80. KEGG R08749; MetaNetX MNXR112248.
- Isopentenyldiphosphate + ditrans,tricis-Hexaprenyl diphosphate => PPi + H+ + ditrans,tetracis-Heptaprenyl diphosphate in the cytosol. ditrans,tricis-hexaprenyl-diphosphate:isopentenyl-diphosphatehexaprenylcistransferase (EC 2.5.1.-, 2.5.1.31), encoded by bin3.fa_assembly.RAST.CDS.80_mRNA and bin3.fa_assembly.RAST.CDS.80. KEGG R08750; MetaNetX MNXR112249.
- Isopentenyldiphosphate + ditrans,tetracis-Heptaprenyl diphosphate => PPi + H+ + ditrans,pentacis-Octaprenyl diphosphate in the cytosol. ditrans,tetracis-heptaprenyl-diphosphate:isopentenyl-diphosphateheptaprenylcistransferase (EC 2.5.1.-, 2.5.1.31), encoded by bin3.fa_assembly.RAST.CDS.80_mRNA and bin3.fa_assembly.RAST.CDS.80. KEGG R08751; MetaNetX MNXR112250.
- Isopentenyldiphosphate + ditrans,pentacis-Octaprenyl diphosphate => PPi + H+ + ditrans,hexacis-Nonaprenyl diphosphate in the cytosol. ditrans,pentacis-octaprenyl-diphosphate:isopentenyl-diphosphateoctaprenylcistransferase (EC 2.5.1.-, 2.5.1.31), encoded by bin3.fa_assembly.RAST.CDS.80_mRNA and bin3.fa_assembly.RAST.CDS.80. KEGG R08752; MetaNetX MNXR112251.
- Isopentenyldiphosphate + ditrans,hexacis-Nonaprenyl diphosphate => PPi + H+ + all trans Decaprenyl diphosphate in the cytosol. ditrans,hexacis-nonaprenyl-diphosphate:isopentenyl-diphosphatenonaprenylcistransferase (EC 2.5.1.-, 2.5.1.31), encoded by bin3.fa_assembly.RAST.CDS.80_mRNA and bin3.fa_assembly.RAST.CDS.80. KEGG R08753; MetaNetX MNXR139637, MNXR112252.
- Isopentenyldiphosphate + all trans Decaprenyl diphosphate => PPi + H+ + Bactoprenyl diphosphate in the cytosol. di-trans,poly-cis-decaprenyl-diphosphate:isopentenyl-diphosphate undecaprenylcistransferase (EC 2.5.1.-, 2.5.1.31), encoded by bin3.fa_assembly.RAST.CDS.80_mRNA and bin3.fa_assembly.RAST.CDS.80. Rhea 18252; KEGG R07269; MetaNetX MNXR139515, MNXR110952.
- H2O + Iminoaspartate => NH3 + Oxaloacetate in the cytosol. RXN-9771, encoded by bin3.fa_assembly.RAST.CDS.3073_mRNA and bin3.fa_assembly.RAST.CDS.3073. MetaNetX MNXR140916.
- H2O + 5-Hydroxyisourate => CO2 + H+ + (R)-Allantoin in the cytosol. rxn04132, no gene assigned. KEGG R06063; MetaNetX MNXR110012.
- H2O + 5-Hydroxyisourate => CO2 + H+ + Allantoin in the cytosol. rxn04133, no gene assigned. KEGG R06064; MetaNetX MNXR110013, MNXR134600.
- NH3 + Glyoxalate => H2O + Iminoglycine in the cytosol. RXN-13329, no gene assigned. Rhea 33348, 33350; KEGG R10245; MetaNetX MNXR113603.
- 0.400316 CTP + 0.645033 GTP + 0.432248 UTP + 0.524271 ATP => mRNA + 2.00187 PPi in the cytosol. mRNA synthesis, no gene assigned. MetaNetX MNXR134851.
- CoA + Indolepyruvate + Oxidizedferredoxin <=> CO2 + S-2-(Indol-3-yl)acetyl-CoA + Reducedferredoxin in the cytosol. 3-(indol-3-yl)pyruvate:ferredoxin oxidoreductase (decarboxylating,CoA-indole-acetylating) (EC 1.2.7.8), encoded by bin3.fa_assembly.RAST.CDS.1919_mRNA and bin3.fa_assembly.RAST.CDS.1460 and bin3.fa_assembly.RAST.CDS.681_mRNA and bin3.fa_assembly.RAST.CDS.1919 and bin3.fa_assembly.RAST.CDS.1460_mRNA and bin3.fa_assembly.RAST.CDS.682 and bin3.fa_assembly.RAST.CDS.681 and bin3.fa_assembly.RAST.CDS.682_mRNA. KEGG R07161; MetaNetX MNXR110860.
- 2 H+ + 2 Reducedferredoxin <=> 2 Oxidizedferredoxin + H2 in the cytosol. hydrogen:ferredoxin oxidoreductase (EC 1.12.7.2, 1.12.99.-), encoded by bin3.fa_assembly.RAST.CDS.1936 and bin3.fa_assembly.RAST.CDS.1935 and bin3.fa_assembly.RAST.CDS.1933 and bin3.fa_assembly.RAST.CDS.1934_mRNA and bin3.fa_assembly.RAST.CDS.1931 and bin3.fa_assembly.RAST.CDS.1932_mRNA and bin3.fa_assembly.RAST.CDS.1935_mRNA and bin3.fa_assembly.RAST.CDS.1931_mRNA and bin3.fa_assembly.RAST.CDS.1934 and bin3.fa_assembly.RAST.CDS.1936_mRNA and bin3.fa_assembly.RAST.CDS.1932 and bin3.fa_assembly.RAST.CDS.1933_mRNA. KEGG R00019; MetaNetX MNXR100757.
- Reduced coenzyme F420 + 2 Oxidizedferredoxin => 3 H+ + Coenzyme F420 + 2 Reducedferredoxin in the cytosol. coenzyme F420:ferredoxin oxidoreductase (EC 1.5.7.2), encoded by bin3.fa_assembly.RAST.CDS.2279 and bin3.fa_assembly.RAST.CDS.2279_mRNA. KEGG R10603; MetaNetX MNXR113930.

Genes: bin3.fa_assembly.RAST.CDS.2295, bin3.fa_assembly.RAST.CDS.1532_mRNA, bin3.fa_assembly.RAST.CDS.1532, bin3.fa_assembly.RAST.CDS.2295_mRNA, bin3.fa_assembly.RAST.CDS.1585_mRNA, bin3.fa_assembly.RAST.CDS.1585, bin3.fa_assembly.RAST.CDS.3775, bin3.fa_assembly.RAST.CDS.3775_mRNA, bin3.fa_assembly.RAST.CDS.414_mRNA, bin3.fa_assembly.RAST.CDS.414, bin3.fa_assembly.RAST.CDS.357, bin3.fa_assembly.RAST.CDS.357_mRNA, bin3.fa_assembly.RAST.CDS.80_mRNA, bin3.fa_assembly.RAST.CDS.80, bin3.fa_assembly.RAST.CDS.1180, bin3.fa_assembly.RAST.CDS.2847_mRNA, bin3.fa_assembly.RAST.CDS.3601, bin3.fa_assembly.RAST.CDS.2847, bin3.fa_assembly.RAST.CDS.3601_mRNA, bin3.fa_assembly.RAST.CDS.2576, bin3.fa_assembly.RAST.CDS.3686, bin3.fa_assembly.RAST.CDS.2574_mRNA, bin3.fa_assembly.RAST.CDS.1850, bin3.fa_assembly.RAST.CDS.3178, bin3.fa_assembly.RAST.CDS.3685_mRNA, bin3.fa_assembly.RAST.CDS.1876, bin3.fa_assembly.RAST.CDS.3188, bin3.fa_assembly.RAST.CDS.2575_mRNA, bin3.fa_assembly.RAST.CDS.1876_mRNA, bin3.fa_assembly.RAST.CDS.1455_mRNA, bin3.fa_assembly.RAST.CDS.3664, bin3.fa_assembly.RAST.CDS.2576_mRNA, bin3.fa_assembly.RAST.CDS.2577_mRNA, bin3.fa_assembly.RAST.CDS.3549_mRNA, bin3.fa_assembly.RAST.CDS.461, bin3.fa_assembly.RAST.CDS.2577, bin3.fa_assembly.RAST.CDS.2031, bin3.fa_assembly.RAST.CDS.2574, bin3.fa_assembly.RAST.CDS.455, bin3.fa_assembly.RAST.CDS.2573, bin3.fa_assembly.RAST.CDS.3486_mRNA, bin3.fa_assembly.RAST.CDS.3664_mRNA, bin3.fa_assembly.RAST.CDS.2520_mRNA, bin3.fa_assembly.RAST.CDS.3190, bin3.fa_assembly.RAST.CDS.393_mRNA, bin3.fa_assembly.RAST.CDS.3686_mRNA, bin3.fa_assembly.RAST.CDS.418, bin3.fa_assembly.RAST.CDS.3685, bin3.fa_assembly.RAST.CDS.418_mRNA, bin3.fa_assembly.RAST.CDS.2031_mRNA, bin3.fa_assembly.RAST.CDS.2573_mRNA, bin3.fa_assembly.RAST.CDS.3486, bin3.fa_assembly.RAST.CDS.393, bin3.fa_assembly.RAST.CDS.1128, bin3.fa_assembly.RAST.CDS.3189, bin3.fa_assembly.RAST.CDS.2575, bin3.fa_assembly.RAST.CDS.3484, bin3.fa_assembly.RAST.CDS.3484_mRNA, bin3.fa_assembly.RAST.CDS.455_mRNA, bin3.fa_assembly.RAST.CDS.2520, bin3.fa_assembly.RAST.CDS.3549, bin3.fa_assembly.RAST.CDS.1455, bin3.fa_assembly.RAST.CDS.461_mRNA, bin3.fa_assembly.RAST.CDS.1128_mRNA, bin3.fa_assembly.RAST.CDS.3108_mRNA, bin3.fa_assembly.RAST.CDS.3108, bin3.fa_assembly.RAST.CDS.367_mRNA, bin3.fa_assembly.RAST.CDS.3035, bin3.fa_assembly.RAST.CDS.1497_mRNA, bin3.fa_assembly.RAST.CDS.203_mRNA, bin3.fa_assembly.RAST.CDS.2331, bin3.fa_assembly.RAST.CDS.365_mRNA, bin3.fa_assembly.RAST.CDS.366, bin3.fa_assembly.RAST.CDS.203, bin3.fa_assembly.RAST.CDS.1497, bin3.fa_assembly.RAST.CDS.2526, bin3.fa_assembly.RAST.CDS.367, bin3.fa_assembly.RAST.CDS.366_mRNA, bin3.fa_assembly.RAST.CDS.204_mRNA, bin3.fa_assembly.RAST.CDS.2526_mRNA, bin3.fa_assembly.RAST.CDS.204, bin3.fa_assembly.RAST.CDS.275_mRNA, bin3.fa_assembly.RAST.CDS.365, bin3.fa_assembly.RAST.CDS.3035_mRNA, bin3.fa_assembly.RAST.CDS.275, bin3.fa_assembly.RAST.CDS.1731_mRNA, bin3.fa_assembly.RAST.CDS.1731, bin3.fa_assembly.RAST.CDS.1919_mRNA, bin3.fa_assembly.RAST.CDS.1460, bin3.fa_assembly.RAST.CDS.681_mRNA, bin3.fa_assembly.RAST.CDS.1919, bin3.fa_assembly.RAST.CDS.1460_mRNA, bin3.fa_assembly.RAST.CDS.682, bin3.fa_assembly.RAST.CDS.681, bin3.fa_assembly.RAST.CDS.682_mRNA, bin3.fa_assembly.RAST.CDS.1624, bin3.fa_assembly.RAST.CDS.2124, bin3.fa_assembly.RAST.CDS.2125_mRNA, bin3.fa_assembly.RAST.CDS.2124_mRNA, bin3.fa_assembly.RAST.CDS.1624_mRNA, bin3.fa_assembly.RAST.CDS.628_mRNA, bin3.fa_assembly.RAST.CDS.2123, bin3.fa_assembly.RAST.CDS.2125, bin3.fa_assembly.RAST.CDS.1625, bin3.fa_assembly.RAST.CDS.1625_mRNA, bin3.fa_assembly.RAST.CDS.2123_mRNA, bin3.fa_assembly.RAST.CDS.628, bin3.fa_assembly.RAST.CDS.626_mRNA, bin3.fa_assembly.RAST.CDS.626, bin3.fa_assembly.RAST.CDS.2122, bin3.fa_assembly.RAST.CDS.2122_mRNA, bin3.fa_assembly.RAST.CDS.627, bin3.fa_assembly.RAST.CDS.627_mRNA, bin3.fa_assembly.RAST.CDS.261, bin3.fa_assembly.RAST.CDS.625, bin3.fa_assembly.RAST.CDS.261_mRNA, bin3.fa_assembly.RAST.CDS.625_mRNA, bin3.fa_assembly.RAST.CDS.3285_mRNA, bin3.fa_assembly.RAST.CDS.3285, bin3.fa_assembly.RAST.CDS.1936, bin3.fa_assembly.RAST.CDS.1935, bin3.fa_assembly.RAST.CDS.1933, bin3.fa_assembly.RAST.CDS.1934_mRNA, bin3.fa_assembly.RAST.CDS.1931, bin3.fa_assembly.RAST.CDS.1932_mRNA, bin3.fa_assembly.RAST.CDS.1935_mRNA, bin3.fa_assembly.RAST.CDS.1931_mRNA, bin3.fa_assembly.RAST.CDS.1934, bin3.fa_assembly.RAST.CDS.1936_mRNA, bin3.fa_assembly.RAST.CDS.1932, bin3.fa_assembly.RAST.CDS.1933_mRNA, bin3.fa_assembly.RAST.CDS.2279, bin3.fa_assembly.RAST.CDS.2279_mRNA, bin3.fa_assembly.RAST.CDS.3073_mRNA, bin3.fa_assembly.RAST.CDS.3073